One subsystem of SRR9221952.asm1 (Gibbons-Lab/2021_microbiome_course_data), a genome-scale metabolic model of an organism or community that the file does not name: 36 reactions and 29 genes.
The model file names no subsystems; reactions are grouped by the subsystem or pathway that their identifiers have in BiGG, VMH, KEGG or MetaCyc, so a group may be only a fragment of its pathway.

1. 3-hydroxyacyl-[acyl-carrier-protein] dehydratase (n-C8:0), EC 2.3.1.-, 2.3.1.85, 2.3.1.86, 4.2.1.58, 4.2.1.59, 4.2.1.61
   (R)-3-Hydroxyoctanoyl-[acyl-carrier protein] -> H2O + Trans-Oct-2-enoyl-[acyl-carrier protein]  (cytosol)
   Genes: k141_702_17

2. Enoyl-[acyl-carrier-protein] reductase (NADH) (n-C8:0), EC 2.3.1.-
   H+ + NADH + Trans-Oct-2-enoyl-[acyl-carrier protein] -> NAD+ + Octanoyl-ACP (n-C8:0ACP)  (cytosol)
   Genes: k141_702_13

3. Fatty-acyl-ACP hydrolase, EC 3.1.2.21
   H2O + Octanoyl-ACP (n-C8:0ACP) -> Acyl carrier protein + H+ + Octanoate (n-C8:0)  (cytosol)

4. Acyl-[acyl-carrier-protein] synthetase  (n-C14:1), EC 6.2.1.20
   Acyl carrier protein + ATP + Tetradecenoate (n-C14:1) -> AMP + Diphosphate + Cis-tetradec-7-enoyl-[acyl-carrier protein] (n-C14:1)  (cytosol)
   Genes: k141_1368_120

5. Acyl-[acyl-carrier-protein] synthetase  (n-C16:1)
   Acyl carrier protein + ATP + Hexadecenoate (n-C16:1) -> AMP + Cis-hexadec-9-enoyl-[acyl-carrier protein] (n-C16:1) + Diphosphate  (cytosol)
   Genes: k141_1368_120

6. Acyl-[acyl-carrier-protein] synthetase  (n-C12:0), EC 6.2.1.
   Acyl carrier protein + ATP + Dodecanoate (n-C12:0) -> AMP + Dodecanoyl-ACP (n-C12:0ACP) + Diphosphate  (cytosol)
   Genes: k141_1368_120

7. Acyl-[acyl-carrier-protein] synthetase  (n-C8:0), EC 6.2.1.
   Acyl carrier protein + ATP + Octanoate (n-C8:0) -> AMP + Octanoyl-ACP (n-C8:0ACP) + Diphosphate  (cytosol)
   Genes: k141_1368_120

8. D-alanine-D-alanine ligase (reversible), EC 6.3.2.4
   2 D-Alanine + ATP <-> ADP + D-Alanyl-D-alanine + H+ + Phosphate  (cytosol)
   Genes: k141_1368_83 or k141_31_42

9. UDP-N-acetylmuramoyl-L-alanyl-D-glutamyl-meso-2,6-diaminopimeloyl-D-alanyl-D-alanine synthetase, EC 6.3.2.10
   D-Alanyl-D-alanine + ATP + UDP-N-acetylmuramoyl-L-alanyl-D-gamma-glutamyl-meso-2,6-diaminopimelate -> ADP + H+ + Phosphate + UDP-N-acetylmuramoyl-L-alanyl-D-glutamyl-meso-2,6-diaminopimeloyl-D-alanyl-D-alanine  (cytosol)
   Genes: k141_1202_68 or k141_1368_81 or k141_91_22

10. Phospho-N-acetylmuramoyl-pentapeptide-transferase (meso-2,6-diaminopimelate), EC 2.7.8.13
   Undecaprenyl phosphate + UDP-N-acetylmuramoyl-L-alanyl-D-glutamyl-meso-2,6-diaminopimeloyl-D-alanyl-D-alanine -> Undecaprenyl-diphospho-N-acetylmuramoyl-L-alanyl-D-glutamyl-meso-2,6-diaminopimeloyl-D-alanyl-D-alanine + UMP  (cytosol)
   Genes: k141_1098_8

11. UDP-N-acetylglucosamine-N-acetylmuramyl-(pentapeptide)pyrophosphoryl-undecaprenol N-acetylglucosamine transferase, EC 2.4.1.227
   UDP-N-acetyl-D-glucosamine + Undecaprenyl-diphospho-N-acetylmuramoyl-L-alanyl-D-glutamyl-meso-2,6-diaminopimeloyl-D-alanyl-D-alanine -> H+ + Undecaprenyl-diphospho-N-acetylmuramoyl-(N-acetylglucosamine)-L-ala-D-glu-meso-2,6-diaminopimeloyl-D-ala-D-ala + UDP  (cytosol)
   Genes: k141_1098_5 or k141_396_133

12. Fatty-acid-CoA thioesterase (dodecanoate), EC 3.1.2.2
   Dodecanoyl-CoA (n-C12:0CoA) + H2O -> CoA + Dodecanoate (n-C12:0) + H+  (cytosol)

13. Fatty-acid-CoA thioesterase (tetradecanoate), EC 3.1.2.2
   H2O + Tetradecanoyl-CoA (n-C14:0CoA) -> CoA + H+ + Tetradecanoate (n-C14:0)  (cytosol)

14. Fatty-acid-CoA thioesterase (hexadecanoate), EC 3.1.2.2, 3.1.2.22
   H2O + Palmitoyl-CoA (n-C16:0CoA) -> CoA + H+ + Hexadecanoate (n-C16:0)  (cytosol)

15. Fatty-acid-CoA thioesterase (octadecenoate)
   H2O + Octadecenoyl-CoA (n-C18:1CoA) -> CoA + H+ + Octadecenoate (n-C18:1)  (cytosol)

16. Fatty-acid-CoA thioesterase (octanoate)
   H2O + Octanoyl-CoA (n-C8:0CoA) -> CoA + H+ + Octanoate (n-C8:0)  (cytosol)

17. Fatty-acid-CoA ligase (tetradecenoate transport via vectoral Co-A coupling)
   ATP [cytosol] + CoA [cytosol] + H+ [periplasm] + Tetradecenoate (n-C14:1) [periplasm] -> AMP [cytosol] + H+ [cytosol] + Diphosphate [cytosol] + Tetradecenoyl-CoA (n-C14:1CoA) [cytosol]

18. Fatty-acid-CoA thioesterase (tetradecenoate)
   H2O + Tetradecenoyl-CoA (n-C14:1CoA) -> CoA + H+ + Tetradecenoate (n-C14:1)  (cytosol)

19. Fatty-acid-CoA ligase (hexadecenoate transport via vectoral Co-A coupling)
   ATP [cytosol] + CoA [cytosol] + H+ [periplasm] + Hexadecenoate (n-C16:1) [periplasm] -> AMP [cytosol] + H+ [cytosol] + Hexadecenoyl-CoA (n-C16:1CoA) [cytosol] + Diphosphate [cytosol]

20. Fatty-acid-CoA thioesterase (hexadecenoate)
   H2O + Hexadecenoyl-CoA (n-C16:1CoA) -> CoA + H+ + Hexadecenoate (n-C16:1)  (cytosol)

21. Glucosamine-1-phosphate N-acetyltransferase, EC 2.3.1.157, 2.3.1.4
   Acetyl-CoA + D-Glucosamine 1-phosphate -> N-Acetyl-D-glucosamine 1-phosphate + CoA + H+  (cytosol)
   Genes: k141_106_69

22. UDP-N-acetylglucosamine diphosphorylase, EC 2.7.7.23
   N-Acetyl-D-glucosamine 1-phosphate + H+ + UTP -> Diphosphate + UDP-N-acetyl-D-glucosamine  (cytosol)
   Genes: k141_106_69

23. UDP-N-acetylglucosamine 1-carboxyvinyltransferase, EC 2.5.1.7
   Phosphoenolpyruvate + UDP-N-acetyl-D-glucosamine -> Phosphate + UDP-N-acetyl-3-O-(1-carboxyvinyl)-D-glucosamine  (cytosol)
   Genes: k141_1316_79

24. UDP-N-acetylenolpyruvoylglucosamine reductase, EC 1.3.1.98
   H+ + NADPH + UDP-N-acetyl-3-O-(1-carboxyvinyl)-D-glucosamine -> NADP+ + UDP-N-acetylmuramate  (cytosol)
   Genes: k141_1098_4

25. UDP-N-acetylmuramoyl-L-alanine synthetase, EC 6.3.2.8
   L-Alanine + ATP + UDP-N-acetylmuramate -> ADP + H+ + Phosphate + UDP-N-acetylmuramoyl-L-alanine  (cytosol)
   Genes: k141_1299_1 or k141_409_72

26. UDP-N-acetylmuramoyl-L-alanyl-D-glutamate synthetase, EC 6.3.2.9
   ATP + D-Glutamate + UDP-N-acetylmuramoyl-L-alanine -> ADP + H+ + Phosphate + UDP-N-acetylmuramoyl-L-alanyl-D-glutamate  (cytosol)
   Genes: k141_1098_7

27. UDP-N-acetylmuramoyl-L-alanyl-D-glutamyl-meso-2,6-diaminopimelate synthetase, EC 6.3.2.13
   Meso-2,6-Diaminoheptanedioate + ATP + UDP-N-acetylmuramoyl-L-alanyl-D-glutamate -> ADP + H+ + Phosphate + UDP-N-acetylmuramoyl-L-alanyl-D-gamma-glutamyl-meso-2,6-diaminopimelate  (cytosol)
   Genes: k141_45_2

28. UTP-glucose-1-phosphate uridylyltransferase (irreversible), EC 2.7.7.64, 2.7.7.9
   D-Glucose 1-phosphate + H+ + UTP -> Diphosphate + UDPglucose  (cytosol)
   Genes: k141_1316_23 or k141_954_68 or (k141_1316_23 and k141_954_68)

29. Glutamine-fructose-6-phosphate transaminase, EC 2.6.1.16
   D-Fructose 6-phosphate + L-Glutamine -> D-Glucosamine 6-phosphate + L-Glutamate  (cytosol)
   Genes: k141_106_80 or k141_1368_68

30. Phosphoglucosamine mutase, EC 5.4.2.10
   D-Glucosamine 1-phosphate <-> D-Glucosamine 6-phosphate  (cytosol)
   Genes: k141_1368_67 or k141_1466_9

31. Glutamate racemase, EC 5.1.1.3
   D-Glutamate <-> L-Glutamate  (cytosol)
   Genes: k141_31_61

32. Myo-inositol 1-phosphatase, EC 3.1.3.25
   H2O + 1D-myo-Inositol 1-phosphate -> Myo-Inositol + Phosphate  (cytosol)
   Genes: k141_378_2

33. Undecaprenyl-diphosphatase
   H2O + Undecaprenyl diphosphate -> H+ + Phosphate + Undecaprenyl phosphate  (cytosol)
   Genes: k141_106_8 or k141_149_93

34. Undecaprenyl-diphosphatase (periplasm)
   H2O + Undecaprenyl diphosphate -> H+ + Phosphate + Undecaprenyl phosphate  (extracellular space)
   Genes: k141_106_8

35. GDP-mannose phyrophosphatase, EC 3.6.1.-, 3.6.1.21
   GDP-D-mannose + H2O -> GMP + 2 H+ + D-Mannose 1-phosphate  (cytosol)

36. Mannose-1-phosphate guanylyltransferase (GDP), EC 2.7.7.22
   GDP + H+ + D-Mannose 1-phosphate -> GDP-D-mannose + Phosphate  (cytosol)
   Genes: k141_712_9

Subsystem: Cell Envelope Biosynthesis